Arginine and proline metabolism in Saccharomyces cerevisiae S288C
Subsystem of Model Exported from COBRA Toolbox (hongzhonglu/yeast_GEM_multi_omics_analysis), a genome-scale metabolic model of Saccharomyces cerevisiae S288C. It holds 22 reactions and 14 genes.

- H+ + S-adenosyl-L-methionine => carbon dioxide + S-adenosylmethioninamine in the cytoplasm. adenosylmethionine decarboxylase, encoded by SPE2.
- putrescine + S-adenosylmethioninamine => 5'-S-methyl-5'-thioadenosine + H+ + spermidine in the cytoplasm. spermidine synthase, encoded by SPE3.
- H2O + spermidine + ubiquinone-6 => 4-aminobutanal + trimethylenediamine + ubiquinol-6 in the cytoplasm. deoxyhypusine synthase, cytosolic/mitochondrial, encoded by DYS1.
- S-adenosylmethioninamine + spermidine => 5'-S-methyl-5'-thioadenosine + H+ + spermine in the cytoplasm. spermine synthase, encoded by SPE4.
- H2O + oxygen + spermine => 3-aminopropanal + hydrogen peroxide + spermidine in the cytoplasm. poylamine oxidase, encoded by FMS1.
- acetyl-CoA + spermidine => coenzyme A + H+ + N(1)-acetylspermidine in the cytoplasm. spermidine acetyltransferase, no gene assigned.
- acetyl-CoA + spermine => coenzyme A + H+ + N(1)-acetylspermine in the cytoplasm. diamine transaminase, encoded by PAA1.
- 4-aminobutanal + H2O + NAD => gamma-aminobutyrate + 2 H+ + NADH in the cytoplasm. Aminobutyraldehyde dehydrogenase, encoded by ALD4.
- 2-oxoglutarate + erythro-4-hydroxy-L-glutamic acid => 4-hydroxy-2-oxoglutarate + L-glutamate in the cytoplasm. L-erythro-4-hydroxyglutamate:2-oxoglutarate aminotransferase, encoded by AAT2.
- ATP + L-glutamate => ADP + L-gamma-glutamyl phosphate in the cytoplasm. glutamate 5-kinase, encoded by PRO1.
- H+ + L-gamma-glutamyl phosphate + NADPH => L-glutamic 5-semialdehyde + NADP(+) + phosphate in the cytoplasm. glutamate-5-semialdehyde dehydrogenase, encoded by PRO2.
- L-glutamic 5-semialdehyde <=> 1-pyrroline-5-carboxylate + H+ + H2O in the cytoplasm. L-glutamate 5-semialdehyde dehydratase, no gene assigned.
- 1-pyrroline-5-carboxylate + 2 H+ + NADPH => L-proline + NADP(+) in the cytoplasm. pyrroline-5-carboxylate reductase, encoded by PRO3.
- 2-oxoglutarate + erythro-4-hydroxy-L-glutamic acid => 4-hydroxy-2-oxoglutarate + L-glutamate in the cytoplasm. L-erythro-4-hydroxyglutamate:2-oxoglutarate aminotransferase, encoded by AAT1.
- 2-oxoglutarate + erythro-4-hydroxy-L-glutamic acid => 4-hydroxy-2-oxoglutarate + L-glutamate in the cytoplasm. L-erythro-4-hydroxyglutamate:2-oxoglutarate aminotransferase, encoded by AAT2.
- H+ + ornithine => carbon dioxide + putrescine in the cytoplasm. ornithine decarboxylase, encoded by SPE1.
- 2-oxoglutarate + ornithine => L-glutamate + L-glutamic 5-semialdehyde in the cytoplasm. ornithine transaminase, encoded by CAR2.
- 1-pyrroline-3-hydroxy-5-carboxylic acid + H+ + H2O => L-4-hydroxyglutamic semialdehyde in the cytoplasm. L-1-pyrroline-3-hydroxy-5-carboxylate spontaneous conversion to L-4-hydroxyglutamate semialdehyde, no gene assigned.
- N-phosphocreatine => phosphate + creatinine in the cytoplasm. R07420, no gene assigned.
- ADP + H+ + N(omega)-phospho-L-arginine <=> ATP + L-arginine in the cytoplasm. ATP:L-arginine Nomega-phosphotransferase, no gene assigned.
- 1-pyrroline-3-hydroxy-5-carboxylic acid + 2 H+ + NADPH => NADP(+) + trans-4-hydroxy-L-proline in the cytoplasm. L-hydroxyproline reductase (NADP), encoded by PRO3.
- NAD + trans-4-hydroxy-L-proline <=> 1-pyrroline-3-hydroxy-5-carboxylic acid + 2 H+ + NADH in the cytoplasm. trans-4-hydroxy-L-proline dehydrogenase, encoded by PRO3. New rxns from databases curation (PR #304)